A KEGG organism pathway
Organism: Yersinia pestis Pestoides F (biovar Antiqua) (Prokaryotes > Bacteria > Enterobacteria > Yersinia)
Genes are placed on KEGG's reference pathway by orthology. The organism may not use every step.

## Reactions
- D-Glucose 1-phosphate => dTDP-glucose. dTTP + D-Glucose 1-phosphate <=> Diphosphate + dTDP-glucose (R02328, EC 2.7.7.24). Catalysed by glucose-1-phosphate thymidylyltransferase: YPDSF_3479.
- dTDP-glucose => dTDP-4-oxo-6-deoxy-D-glucose. dTDP-glucose <=> dTDP-4-oxo-6-deoxy-D-glucose + H2O (R06513, EC 4.2.1.46). Catalysed by dTDP-glucose 4,6-dehydratase: YPDSF_3480.

## Compounds on the reference map, across all species
D-Glucose 1-phosphate; dTDP-glucose; dTDP-4-amino-4,6-dideoxy-D-glucose; Acarbose; dTDP-4-oxo-6-deoxy-D-glucose; Validamycin A; 2-epi-5-epi-Valiolone; 2-epi-5-epi-Valiolone 7-phosphate; 5-epi-Valiolone 7-phosphate; 5-epi-Valiolone; 2-Keto-5-epi-valiolone; Valienone; Valienone 7-phosphate; Salbostatin; Cetoniacytone A; Validoxylamine A; alpha-D-Sedoheptulopyranose 7-phosphate; Acarbose 7IV-phosphate; 5-epi-Valiolol 7-phosphate; 1-epi-Valienol 7-phosphate; 1,7-Diphospho-1-epi-valienol; NDP-1-epi-valienol 7-phosphate; dTDP-acarviose-7-phosphate; 1-epi-Valienol 1-phosphate; NDP-1-epi-valienol; Salbostatin 6'-phosphate; Validamine 7-phosphate; Validone 7-phosphate; Validoxylamine A 7'-phosphate; 2-Amino-5-epi-valiolone; 2-Aminovalienone; Cetoniacytone B; Validamycin B; Valienol 1-phosphate; GDP-valienol; Valienol 7-phosphate

This pathway is Acarbose and validamycin biosynthesis - Yersinia pestis Pestoides F (biovar Antiqua).
KEGG pathway ypp00525
Class: Metabolism > Biosynthesis of other secondary metabolites

## Related pathways
- Pentose phosphate pathway; Amino sugar and nucleotide sugar metabolism
